Secondary Metabolites: Valine and L-Leucine Biosynthesis from Pyruvate (SMP0468277)

Organism: Escherichia sp. 4_1_40B
Category: Metabolite Pathway / Metabolic
Propagated by homology from SMP0000994

Summary
The biosynthesis of Valine and L-leucine from pyruvic acid starts with pyruvic acid interacting with a hydrogen ion through a acetolactate synthase / acetohydroxybutanoate synthase resulting in a release of a carbon dioxide, a (S)-2-acetolactate. The latter compound then interacts with a hydrogen ion through a NADPH-driven acetohydroxy acid isomeroreductase resulting in the release of a NADP, a (R) 2,3-dihydroxy-3-methylvalerate. The latter compound is then dehydrated by a dihydroxy acid dehydratase resulting in the release of a water molecule an 3-methyl-2-oxovaleric acid. The 3-methyl-2-oxovaleric acid can produce an L-valine by interacting with a L-glutamic acid through a Valine Transaminase resulting in the release of a Oxoglutaric acid and a L-valine. The 3-methyl-2-oxovaleric acid then interacts with an acetyl-CoA and a water molecule through a 2-isopropylmalate synthase resulting in the release of a hydrogen ion, a Coenzyme A and a 2-Isopropylmalic acid. The isopropylimalic acid is then hydrated by interacting with a isopropylmalate isomerase resulting in a 3-isopropylmalate. This compound then interacts with an NAD driven 3-isopropylmalate dehydrogenase resulting in a NADH, a hydrogen ion and a 2-isopropyl-3-oxosuccinate. The latter compound then interacts with hydrogen ion spontaneously resulting in a carbon dioxide and a ketoleucine. The ketoleucine then interacts with a L-glutamic acid through a branched-chain amino-acid aminotransferase resulting in the oxoglutaric acid and L-leucine.